Iron uptake and metabolism in an organism or community that the file does not name
Subsystem of SRR9206144.asm1 (Gibbons-Lab/2021_microbiome_course_data), a genome-scale metabolic model of an organism or community that the file does not name. It holds 8 reactions and 3 genes.
The model file names no subsystems; reactions are grouped by the subsystem or pathway that their identifiers have in BiGG, VMH, KEGG or MetaCyc, so a group may be only a fragment of its pathway.

1. Carboxymycobactin secretion  to periplasm (CMCBTFtpp)
   Carboxymycobactin T (R=8 carbon, final carbon is carboxyl group) [cytosol] + H+ [periplasm] -> Carboxymycobactin T (R=8 carbon, final carbon is carboxyl group) [periplasm] + H+ [cytosol]

2. Carboxymycobactin secretion  to extracellular (CMCBTFtex)
   Carboxymycobactin T (R=8 carbon, final carbon is carboxyl group) [periplasm] + H+ [periplasm] -> Carboxymycobactin T (R=8 carbon, final carbon is carboxyl group) [extracellular space] + H+ [cytosol]

3. Iron transport from ferric dicitrate via ABC system  periplasm (FE3DCIT2abcpp)
   ATP [cytosol] + Fe(III)dicitrate [periplasm] + H2O [cytosol] -> ADP [cytosol] + Fe(III)dicitrate [cytosol] + H+ [cytosol] + Phosphate [cytosol]
   Genes: k141_76_20 and k141_76_67

4. Ferric dicitrate chelation (FE3DCITCH)
   2 Citrate + Iron (Fe3+) <-> Fe(III)dicitrate  (cytosol)
   Genes: none (spontaneous)

5. Ferrypioverdine  Pputida specific  Ton dependent transport (FE3PYOVD2tonex)
   Ferrypyoverdine P putida KT2440 specific [extracellular space] + H+ [periplasm] -> Ferrypyoverdine P putida KT2440 specific [periplasm] + H+ [cytosol]

6. Ferrypyoverdine  dissociation reduction  Pputida specific (FE3PYOVDDR2)
   2 Ferrypyoverdine P putida KT2440 specific + Reduced pyrroloquinoline-quinone <-> 2 Fe2+ + 2 H+ + Pyrroloquinoline-quinone + 2 Pyoverdine P putida specific  (periplasm)

7. Pyoverdine export system (PYOVD2tex)
   ATP [cytosol] + H2O [cytosol] + Pyoverdine P putida specific [periplasm] -> ADP [cytosol] + H+ [cytosol] + Phosphate [cytosol] + Pyoverdine P putida specific [extracellular space]
   Genes: k141_150_29

8. Ferripyoverdine complex formation  P putida KT2440 specific (FE3PYOVDL2)
   Iron (Fe3+) + Pyoverdine P putida specific <-> Ferrypyoverdine P putida KT2440 specific  (extracellular space)
   Genes: none (spontaneous)